MetaCyc:4-aminobenzoate biosynthesis I in an organism or community that the file does not name
Subsystem of Model Exported from COBRA Toolbox (emilpaulitz/PCM), a genome-scale metabolic model of an organism or community that the file does not name. It holds 3 reactions and 5 genes.

reaction | equation | compartment | EC | gene rule | PMID
chorismate:L-glutamine aminotransferase; 2.6.1.85 | Glutamine + H+, proton + Chorismate + 10.8962 prot_G00520 → Glutamate + 4-Amino-4-deoxychorismate | chloroplast | 2.6.1.85 | ATBay_0_2G28330 | -
4-amino-4-deoxychorismate pyruvate-lyase; 4.1.3.38 | 4-Amino-4-deoxychorismate + 0.592114 prot_G00148 + 1.36291 prot_G00465 + 1.29282 prot_G01388 → Pyruvate + H+, proton + 4-Aminobenzoate; p-ABA | chloroplast | 4.1.3.38 | ATBay_0_1G33090 and ATBay_0_2G29070 and ATBay_0_5G14500 | -
4-amino-4-deoxychorismate pyruvate-lyase; 4.1.3.38 | 4-Amino-4-deoxychorismate + 1.53235 prot_A0A1I9LMN9 + 0.592114 prot_G00148 + 1.36291 prot_G00465 → Pyruvate + H+, proton + 4-Aminobenzoate; p-ABA | chloroplast | 4.1.3.38 | ATBay_0_1G33090 and ATBay_0_2G29070 and At3g55870 | -